Pathway: ABC transporters - Metallosphaera sedula Ron 12/II
KEGG pathway mpru02010
Organism: Metallosphaera sedula Ron 12/II (Prokaryotes > Archaea > Thermoproteota > Metallosphaera)
The steps and any description are KEGG's general ones. This genome's genes are matched to them by orthology.
Class: Environmental Information Processing > Membrane transport

[Interactions and regulation (reference wiring, genes placed by orthology)]
  Molybdate/Tungstate is linked to the complex of DFR88_10210 [wtpC] + DFR88_09315 [wtpB] + DFR88_09320 [wtpA] (relation type not given).
  Maltose/Maltodextrin is linked to DFR88_00620 [msmX] (relation type not given).
  Galactose oligosaccharide/Cyclomaltodextrin/Maltodextrin is linked to DFR88_00620 [msmX] (relation type not given).
  Melibiose/Raffinose/Isomaltotriose is linked to DFR88_00620 [msmX] (relation type not given).
  Mannitol/D-Sorbitol is linked to DFR88_00620 [msmX] (relation type not given).
  Sucrose/Maltose/alpha,alpha-Trehalose is linked to DFR88_00620 [msmX] (relation type not given).
  alpha,alpha-Trehalose is linked to the complex of DFR88_11900 [treV] + DFR88_11895 [treU] + DFR88_11890 [treT] + DFR88_11885 [treS] (relation type not given).
  Cellobiose is linked to DFR88_00620 [msmX] (relation type not given).
  alpha-1,5-L-Arabinobiose/alpha-1,5-L-Arabinotriose/alpha-1,5-L-Arabinotetraose is linked to DFR88_00620 [msmX] (relation type not given).
  Chitobiose is linked to DFR88_00620 [msmX] (relation type not given).
  D-Glucose/D-Mannose is linked to DFR88_00620 [msmX] (relation type not given).
  Biotin is linked to DFR88_01345 [ecfT]/DFR88_02315 [ecfT] (relation type not given).

[Genes]
  DFR88_09320: extracellular solute-binding protein [K15495]
  DFR88_09315: ABC transporter permease subunit [K15496]
  DFR88_10210: ABC transporter ATP-binding protein [K15497; EC 7.3.2.5, 7.3.2.6]
  DFR88_00620: ABC transporter ATP-binding protein [K10112; EC 7.5.2.-]
  DFR88_11885: carbohydrate ABC transporter substrate-binding protein [K17311]
  DFR88_11890: sugar ABC transporter permease [K17312]
  DFR88_11895: carbohydrate ABC transporter permease [K17313]
  DFR88_11900: ABC transporter ATP-binding protein [K17314]
  DFR88_01345: energy-coupling factor transporter transmembrane protein EcfT [K16785]
  DFR88_02315: energy-coupling factor transporter transmembrane protein EcfT [K16785]
